# Cardiolipin Biosynthesis CL(14:0/22:6(4Z,7Z,10Z,13Z,16Z,19Z)/18:1(9Z)/14:0) (SMP0299415)

Organism: Mus musculus
Category: Metabolite Pathway / Metabolic

## Description
Cardiolipin (CL) is an important component of the inner mitochondrial membrane where it constitutes about 20% of the total lipid composition. It is essential for the optimal function of numerous enzymes that are involved in mitochondrial energy metabolism (Wikipedia). Cardiolipin biosynthesis occurs mainly in the mitochondria, but there also exists an alternative synthesis route for CDP-diacylglycerol that takes place in the endoplasmic reticulum. This second route may supplement this pathway. All membrane-localized enzymes are coloured dark green in the image. First, dihydroxyacetone phosphate (or glycerone phosphate) from glycolysis is used by the cytosolic enzyme glycerol-3-phosphate dehydrogenase [NAD(+)] to synthesize sn-glycerol 3-phosphate. Second, the mitochondrial outer membrane enzyme glycerol-3-phosphate acyltransferase esterifies an acyl-group to the sn-1 position of sn-glycerol 3-phosphate to form 1-acyl-sn-glycerol 3-phosphate (lysophosphatidic acid or LPA). Third, the enzyme 1-acyl-sn-glycerol-3-phosphate acyltransferase converts LPA into phosphatidic acid (PA or 1,2-diacyl-sn-glycerol 3-phosphate) by esterifying an acyl-group to the sn-2 position of the glycerol backbone. PA is then transferred to the inner mitochondrial membrane to continue cardiolipin synthesis. Fourth, magnesium-dependent phosphatidate cytidylyltransferase catalyzes the conversion of PA into CDP-diacylglycerol. Fifth, CDP-diacylglycerol--glycerol-3-phosphate 3-phosphatidyltransferase synthesizes phosphatidylglycerophosphate (PGP). Sixth, phosphatidylglycerophosphatase and protein-tyrosine phosphatase dephosphorylates PGP to form phosphatidylglycerol (PG). Last, cardiolipin synthase catalyzes the synthesis of cardiolipin by transferring a phosphatidyl group from a second CDP-diacylglycerol to PG. It requires a divalent metal cation cofactor.

## References
PMID 3027100, PMID 3755721, PMID 3015943, PMID 1721057, PMID 16682971, PMID 16141072